One subsystem of The Consensus Genome-Scale Metabolic Model of Yeast (hongzhonglu/digital_cell_course), a genome-scale metabolic model of Saccharomyces cerevisiae S288C: 26 reactions.

1. 4-hydroxy-2-oxoglutarate transport
   4-hydroxy-2-oxoglutarate [cytoplasm] <-> 4-hydroxy-2-oxoglutarate [peroxisome]

2. acetylcarnitine transport
   O-acetylcarnitine [peroxisome] -> O-acetylcarnitine [cytoplasm]

3. AKG transporter, peroxisome
   2-oxoglutarate [cytoplasm] <-> 2-oxoglutarate [peroxisome]

4. aspartate-glutamate transporter
   L-aspartate [cytoplasm] + L-glutamate [peroxisome] <-> L-aspartate [peroxisome] + L-glutamate [cytoplasm]

5. carnitine transport
   (R)-carnitine [cytoplasm] -> (R)-carnitine [peroxisome]

6. carnitine-acetylcarnitine carrier
   (R)-carnitine [cytoplasm] + O-acetylcarnitine [peroxisome] -> (R)-carnitine [peroxisome] + O-acetylcarnitine [cytoplasm]

7. CO2 transport
   CO2 [cytoplasm] <-> CO2 [peroxisome]

8. coenzyme A transport
   CoA [peroxisome] <-> CoA [cytoplasm]

9. diphosphate transport
   diphosphate [cytoplasm] <-> diphosphate [peroxisome]

10. fatty acid transport
   octanoate [cytoplasm] <-> octanoate [peroxisome]

11. glyoxylate transport
   glyoxylate [cytoplasm] <-> glyoxylate [peroxisome]

12. H+ diffusion
   H+ [cytoplasm] <-> H+ [peroxisome]

13. L-erythro-4-hydroxyglutamate transport
   erythro-4-hydroxy-L-glutamic acid [cytoplasm] <-> erythro-4-hydroxy-L-glutamic acid [peroxisome]

14. NMN transport
   NMN [cytoplasm] <-> NMN [peroxisome]

15. O2 transport
   oxygen [cytoplasm] <-> oxygen [peroxisome]

16. oxidized thioredoxin transport
   TRX1 disulphide [cytoplasm] <-> TRX1 disulphide [peroxisome]

17. reduced thioredoxin transport
   TRX1 [cytoplasm] <-> TRX1 [peroxisome]

18. tyrosine transport
   L-tyrosine [cytoplasm] <-> L-tyrosine [peroxisome]

19. water diffusion
   H2O [cytoplasm] <-> H2O [peroxisome]

20. butyrate (n-C4:0) transport, cytoplasm-peroxisome
   butyrate [cytoplasm] <-> butyrate [peroxisome]

21. hexanoate (n-C6:0) transport, cytoplasm-peroxisome
   hexanoate [cytoplasm] <-> hexanoate [peroxisome]

22. 3-(4-hydroxyphenyl)pyruvate transport
   3-(4-hydroxyphenyl)pyruvate [cytoplasm] + H+ [cytoplasm] <-> 3-(4-hydroxyphenyl)pyruvate [peroxisome] + H+ [peroxisome]
   Note: added after Gapfilling (PR #185); seed:rxn09802; unknown transporter

23. propionate transport, cytosol
   propionate [peroxisome] <-> propionate [cytoplasm]
   Note: added for FA ester pathways (PR #190)

24. citrate/isocitrate antiport
   citrate [cytoplasm] + isocitrate [peroxisome] <-> citrate [peroxisome] + isocitrate [cytoplasm]

25. citrate/malate antiport
   (S)-malate [cytoplasm] + citrate [peroxisome] <-> (S)-malate [peroxisome] + citrate [cytoplasm]

26. malate/oxaloacetate shuttle
   (S)-malate [peroxisome] + oxaloacetate [cytoplasm] <-> (S)-malate [cytoplasm] + oxaloacetate [peroxisome]

Subsystem: Transport [c, p]